One subsystem of reduced_model_S24 (LewisLabUCSD/iCHO3K), a genome-scale metabolic model of an organism or community that the file does not name: 75 reactions and 12 genes.

1. alpha-fucosidase, lysosomal
   h2o + keratan sulfate i → l-fucose + keratan sulfate i, degradation product 1  (lysosome)
   Genes: Fuca1

2. glycosylasparaginase, lysosomal
   h2o + keratan sulfate i, degradation product 1 → protein-linked asparagine residue (n-glycosylation site) + keratan sulfate i, degradation product 2  (lysosome)
   Genes: Aga

3. endo-beta-N-acetylglucosaminidase, lysosomal
   h2o + keratan sulfate i, degradation product 2 → n-acetyl-d-glucosamine + keratan sulfate i, degradation product 3  (lysosome)

4. sialidase, lysosomal
   h2o + keratan sulfate i, degradation product 3 → n-acetylneuraminate + keratan sulfate i, degradation product 4  (lysosome)
   Genes: Ctsa and Glb1 and Galns and Neu1

5. galactose-6-sulfate sulfatase, lysosomal
   h2o + keratan sulfate i, degradation product 4 → H+ + sulfate + keratan sulfate i, degradation product 5  (lysosome)
   Genes: Ctsa and Glb1 and Galns and Neu1

6. beta-galactosidase, lysosomal
   2 h2o + keratan sulfate i, degradation product 5 → 2 d-galactose + keratan sulfate i, degradation product 6  (lysosome)
   Genes: (Ctsa and Glb1 and Galns and Neu1) or (Ctsa and Glb1)

7. Beta-N-Acetylhexosaminidase A, Lysosomal
   3 h2o + keratan sulfate i, degradation product 6 → 2 n-acetyl-d-glucosamine + H+ + sulfate + keratan sulfate i, degradation product 8  (lysosome)
   Genes: Hexa or (Hexa and LOC100756663 and LOC100756951 and LOC100766960)

8. beta-galactosidase, lysosomal
   h2o + keratan sulfate i, degradation product 8 → d-galactose + keratan sulfate i, degradation product 9  (lysosome)
   Genes: (Ctsa and Glb1 and Galns and Neu1) or (Ctsa and Glb1)

9. Beta-N-Acetylhexosaminidase A, Lysosomal
   2 h2o + keratan sulfate i, degradation product 9 → n-acetyl-d-glucosamine + H+ + keratan sulfate i, degradation product 11 + sulfate  (lysosome)
   Genes: Hexa or (Hexa and LOC100756663 and LOC100756951 and LOC100766960)

10. beta-galactosidase, lysosomal
   h2o + keratan sulfate i, degradation product 11 → d-galactose + keratan sulfate i, degradation product 12  (lysosome)
   Genes: (Ctsa and Glb1 and Galns and Neu1) or (Ctsa and Glb1)

11. Beta-N-Acetylhexosaminidase A, Lysosomal
   2 h2o + keratan sulfate i, degradation product 12 → n-acetyl-d-glucosamine + H+ + sulfate + keratan sulfate i, degradation product 14  (lysosome)
   Genes: Hexa or (Hexa and LOC100756663 and LOC100756951 and LOC100766960)

12. beta-galactosidase, lysosomal
   h2o + keratan sulfate i, degradation product 14 → d-galactose + keratan sulfate i, degradation product 15  (lysosome)
   Genes: (Ctsa and Glb1 and Galns and Neu1) or (Ctsa and Glb1)

13. Beta-N-Acetylhexosaminidase A, Lysosomal
   2 h2o + keratan sulfate i, degradation product 15 → n-acetyl-d-glucosamine + H+ + sulfate + keratan sulfate i, degradation product 17  (lysosome)
   Genes: Hexa or (Hexa and LOC100756663 and LOC100756951 and LOC100766960)

14. beta-galactosidase, lysosomal
   h2o + keratan sulfate i, degradation product 17 → d-galactose + keratan sulfate i, degradation product 18  (lysosome)
   Genes: (Ctsa and Glb1 and Galns and Neu1) or (Ctsa and Glb1)

15. Beta-N-Acetylhexosaminidase A, Lysosomal
   2 h2o + keratan sulfate i, degradation product 18 → n-acetyl-d-glucosamine + H+ + sulfate + keratan sulfate i, degradation product 20  (lysosome)
   Genes: Hexa or (Hexa and LOC100756663 and LOC100756951 and LOC100766960)

16. beta-galactosidase, lysosomal
   h2o + keratan sulfate i, degradation product 20 → d-galactose + keratan sulfate i, degradation product 21  (lysosome)
   Genes: (Ctsa and Glb1 and Galns and Neu1) or (Ctsa and Glb1)

17. Beta-N-Acetylhexosaminidase A, Lysosomal
   2 h2o + keratan sulfate i, degradation product 21 → n-acetyl-d-glucosamine + H+ + sulfate + keratan sulfate i, degradation product 23  (lysosome)
   Genes: Hexa or (Hexa and LOC100756663 and LOC100756951 and LOC100766960)

18. beta-galactosidase, lysosomal
   h2o + keratan sulfate i, degradation product 23 → d-galactose + keratan sulfate i, degradation product 24  (lysosome)
   Genes: (Ctsa and Glb1 and Galns and Neu1) or (Ctsa and Glb1)

19. Beta-N-Acetylhexosaminidase A, Lysosomal
   2 h2o + keratan sulfate i, degradation product 24 → n-acetyl-d-glucosamine + H+ + sulfate + keratan sulfate i, degradation product 26  (lysosome)
   Genes: Hexa or (Hexa and LOC100756663 and LOC100756951 and LOC100766960)

20. beta-galactosidase, lysosomal
   h2o + keratan sulfate i, degradation product 26 → d-galactose + keratan sulfate i, degradation product 27  (lysosome)
   Genes: (Ctsa and Glb1 and Galns and Neu1) or (Ctsa and Glb1)

21. Beta-N-Acetylhexosaminidase A, Lysosomal
   2 h2o + keratan sulfate i, degradation product 27 → n-acetyl-d-glucosamine + H+ + sulfate + keratan sulfate i, degradation product 29  (lysosome)
   Genes: Hexa or (Hexa and LOC100756663 and LOC100756951 and LOC100766960)

22. beta-galactosidase, lysosomal
   h2o + keratan sulfate i, degradation product 29 → d-galactose + keratan sulfate i, degradation product 30  (lysosome)
   Genes: (Ctsa and Glb1 and Galns and Neu1) or (Ctsa and Glb1)

23. Beta-N-Acetylhexosaminidase A, Lysosomal
   2 h2o + keratan sulfate i, degradation product 30 → n-acetyl-d-glucosamine + H+ + sulfate + keratan sulfate i, degradation product 32  (lysosome)
   Genes: Hexa or (Hexa and LOC100756663 and LOC100756951 and LOC100766960)

24. beta-galactosidase, lysosomal
   h2o + keratan sulfate i, degradation product 32 → d-galactose + keratan sulfate i, degradation product 33  (lysosome)
   Genes: (Ctsa and Glb1 and Galns and Neu1) or (Ctsa and Glb1)

25. Beta-N-Acetylhexosaminidase A, Lysosomal
   2 h2o + keratan sulfate i, degradation product 33 → n-acetyl-d-glucosamine + H+ + sulfate + keratan sulfate i, degradation product 35  (lysosome)
   Genes: Hexa or (Hexa and LOC100756663 and LOC100756951 and LOC100766960)

26. beta-galactosidase, lysosomal
   h2o + keratan sulfate i, degradation product 35 → d-galactose + keratan sulfate i, degradation product 36  (lysosome)
   Genes: (Ctsa and Glb1 and Galns and Neu1) or (Ctsa and Glb1)

27. Beta-N-Acetylhexosaminidase A, Lysosomal
   2 h2o + keratan sulfate i, degradation product 36 → n-acetyl-d-glucosamine + H+ + sulfate + keratan sulfate i, degradation product 38  (lysosome)
   Genes: Hexa or (Hexa and LOC100756663 and LOC100756951 and LOC100766960)

28. beta-galactosidase, lysosomal
   h2o + keratan sulfate i, degradation product 38 → d-galactose + keratan sulfate i, degradation product 39  (lysosome)
   Genes: (Ctsa and Glb1 and Galns and Neu1) or (Ctsa and Glb1)

29. beta-N-acetylhexosaminidase, lysosomal
   h2o + keratan sulfate i, degradation product 39 → n-acetyl-d-glucosamine + keratan sulfate i, degradation product 40  (lysosome)
   Genes: (Hexa and (LOC100756663 or LOC100756951 or LOC100766960)) or Hexa or LOC100756663 or LOC100756951 or LOC100766960

30. beta-galactosidase, lysosomal
   h2o + keratan sulfate i, degradation product 40 → d-galactose + keratan sulfate i, degradation product 41  (lysosome)
   Genes: (Ctsa and Glb1 and Galns and Neu1) or (Ctsa and Glb1)

31. beta-N-acetylhexosaminidase, lysosomal
   h2o + keratan sulfate i, degradation product 41 → n-acetyl-d-glucosamine + (alpha-d-mannosyl)2-beta-d-mannosyl-n-acetylglucosamine  (lysosome)
   Genes: (Hexa and (LOC100756663 or LOC100756951 or LOC100766960)) or Hexa or LOC100756663 or LOC100756951 or LOC100766960

32. galactose-6-sulfate sulfatase, lysosomal
   h2o + keratan sulfate ii (core 2-linked), degradation product 1 ⇌ H+ + sulfate + keratan sulfate ii (core 2-linked), degradation product 2  (lysosome)
   Genes: Ctsa and Glb1 and Galns and Neu1

33. beta-galactosidase, lysosomal
   2 h2o + keratan sulfate ii (core 2-linked), degradation product 2 → 2 d-galactose + keratan sulfate ii (core 2-linked), degradation product 3  (lysosome)
   Genes: (Ctsa and Glb1 and Galns and Neu1) or (Ctsa and Glb1)

34. Beta-N-Acetylhexosaminidase A, Lysosomal
   2 h2o + keratan sulfate ii (core 2-linked), degradation product 3 → n-acetyl-d-glucosamine + H+ + sulfate + keratan sulfate ii (core 2-linked), degradation product 5  (lysosome)
   Genes: Hexa or (Hexa and LOC100756663 and LOC100756951 and LOC100766960)

35. beta-galactosidase, lysosomal
   h2o + keratan sulfate ii (core 2-linked), degradation product 5 → d-galactose + keratan sulfate ii (core 2-linked), degradation product 6  (lysosome)
   Genes: (Ctsa and Glb1 and Galns and Neu1) or (Ctsa and Glb1)

36. Beta-N-Acetylhexosaminidase A, Lysosomal
   2 h2o + keratan sulfate ii (core 2-linked), degradation product 6 → n-acetyl-d-glucosamine + H+ + sulfate + keratan sulfate ii (core 2-linked), degradation product 8  (lysosome)
   Genes: Hexa or (Hexa and LOC100756663 and LOC100756951 and LOC100766960)

37. beta-galactosidase, lysosomal
   h2o + keratan sulfate ii (core 2-linked), degradation product 8 → d-galactose + keratan sulfate ii (core 2-linked), degradation product 9  (lysosome)
   Genes: (Ctsa and Glb1 and Galns and Neu1) or (Ctsa and Glb1)

38. beta-N-acetylhexosaminidase, lysosomal
   h2o + keratan sulfate ii (core 2-linked), degradation product 9 → n-acetyl-d-glucosamine + f1alpha  (lysosome)
   Genes: (Hexa and (LOC100756663 or LOC100756951 or LOC100766960)) or Hexa or LOC100756663 or LOC100756951 or LOC100766960

39. beta-galactosidase, lysosomal
   h2o + f1alpha → d-galactose + core6 g  (lysosome)
   Genes: (Ctsa and Glb1 and Galns and Neu1) or (Ctsa and Glb1)

40. N-acetylglucosaminidase, lysosomal
   h2o + core6 g → n-acetyl-d-glucosamine + tn antigen g  (lysosome)

41. Alpha-N-Acetylgalactosaminidase
   H+ + tn antigen g + udp c9h11n2o12p2 → protein-linked serine residue (glycosaminoglycan attachment site) + udp-n-acetyl-d-galactosamine  (lysosome)
   Genes: Naga

42. N-acetylgalactosaminidase, alpha-
   H+ + tn antigen g + udp c9h11n2o12p2 → udp-n-acetyl-d-galactosamine + protein-linked serine or threonine residue (o-glycosylation site)  (lysosome)
   Genes: Naga

43. N-acetylglucosamine-6-sulfatase, lysosomal
   h2o + keratan sulfate ii (core 2-linked), degradation product 3 ⇌ H+ + sulfate + keratan sulfate ii (core 2-linked), degradation product 4  (lysosome)
   Genes: Gns

44. beta-N-acetylhexosaminidase, lysosomal
   h2o + keratan sulfate ii (core 2-linked), degradation product 4 → n-acetyl-d-glucosamine + keratan sulfate ii (core 2-linked), degradation product 5  (lysosome)
   Genes: (Hexa and (LOC100756663 or LOC100756951 or LOC100766960)) or Hexa or LOC100756663 or LOC100756951 or LOC100766960

45. N-acetylglucosamine-6-sulfatase, lysosomal
   h2o + keratan sulfate ii (core 2-linked), degradation product 6 ⇌ H+ + sulfate + keratan sulfate ii (core 2-linked), degradation product 7  (lysosome)
   Genes: Gns

46. beta-N-acetylhexosaminidase, lysosomal
   h2o + keratan sulfate ii (core 2-linked), degradation product 7 → n-acetyl-d-glucosamine + keratan sulfate ii (core 2-linked), degradation product 8  (lysosome)
   Genes: (Hexa and (LOC100756663 or LOC100756951 or LOC100766960)) or Hexa or LOC100756663 or LOC100756951 or LOC100766960

47. galactose-6-sulfate sulfatase, lysosomal
   h2o + keratan sulfate ii (core 4-linked), degradation product 1 ⇌ H+ + sulfate + keratan sulfate ii (core 4-linked), degradation product 2  (lysosome)
   Genes: Ctsa and Glb1 and Galns and Neu1

48. beta-galactosidase, lysosomal
   2 h2o + keratan sulfate ii (core 4-linked), degradation product 2 → 2 d-galactose + keratan sulfate ii (core 4-linked), degradation product 3  (lysosome)
   Genes: (Ctsa and Glb1 and Galns and Neu1) or (Ctsa and Glb1)

49. Beta-N-Acetylhexosaminidase A, Lysosomal
   3 h2o + keratan sulfate ii (core 4-linked), degradation product 3 → 2 n-acetyl-d-glucosamine + H+ + sulfate + keratan sulfate ii (core 2-linked), degradation product 5  (lysosome)
   Genes: Hexa or (Hexa and LOC100756663 and LOC100756951 and LOC100766960)

50. N-acetylglucosamine-6-sulfatase, lysosomal
   h2o + keratan sulfate ii (core 4-linked), degradation product 3 ⇌ H+ + sulfate + keratan sulfate ii (core 4-linked), degradation product 4  (lysosome)
   Genes: Gns

51. beta-N-acetylhexosaminidase, lysosomal
   2 h2o + keratan sulfate ii (core 4-linked), degradation product 4 → 2 n-acetyl-d-glucosamine + keratan sulfate ii (core 2-linked), degradation product 5  (lysosome)
   Genes: (Hexa and (LOC100756663 or LOC100756951 or LOC100766960)) or Hexa or LOC100756663 or LOC100756951 or LOC100766960

52. N-acetylglucosamine-6-sulfatase, lysosomal
   h2o + keratan sulfate i, degradation product 36 → H+ + sulfate + keratan sulfate i, degradation product 37  (lysosome)
   Genes: Gns

53. beta-N-acetylhexosaminidase, lysosomal
   h2o + keratan sulfate i, degradation product 37 → n-acetyl-d-glucosamine + keratan sulfate i, degradation product 38  (lysosome)
   Genes: (Hexa and (LOC100756663 or LOC100756951 or LOC100766960)) or Hexa or LOC100756663 or LOC100756951 or LOC100766960

54. N-acetylglucosamine-6-sulfatase, lysosomal
   h2o + keratan sulfate i, degradation product 33 → H+ + sulfate + keratan sulfate i, degradation product 34  (lysosome)
   Genes: Gns

55. beta-N-acetylhexosaminidase, lysosomal
   h2o + keratan sulfate i, degradation product 34 → n-acetyl-d-glucosamine + keratan sulfate i, degradation product 35  (lysosome)
   Genes: (Hexa and (LOC100756663 or LOC100756951 or LOC100766960)) or Hexa or LOC100756663 or LOC100756951 or LOC100766960

56. N-acetylglucosamine-6-sulfatase, lysosomal
   h2o + keratan sulfate i, degradation product 30 → H+ + sulfate + keratan sulfate i, degradation product 31  (lysosome)
   Genes: Gns

57. beta-N-acetylhexosaminidase, lysosomal
   h2o + keratan sulfate i, degradation product 31 → n-acetyl-d-glucosamine + keratan sulfate i, degradation product 32  (lysosome)
   Genes: (Hexa and (LOC100756663 or LOC100756951 or LOC100766960)) or Hexa or LOC100756663 or LOC100756951 or LOC100766960

58. N-acetylglucosamine-6-sulfatase, lysosomal
   h2o + keratan sulfate i, degradation product 27 → H+ + sulfate + keratan sulfate i, degradation product 28  (lysosome)
   Genes: Gns

59. beta-N-acetylhexosaminidase, lysosomal
   h2o + keratan sulfate i, degradation product 28 → n-acetyl-d-glucosamine + keratan sulfate i, degradation product 29  (lysosome)
   Genes: (Hexa and (LOC100756663 or LOC100756951 or LOC100766960)) or Hexa or LOC100756663 or LOC100756951 or LOC100766960

60. N-acetylglucosamine-6-sulfatase, lysosomal
   h2o + keratan sulfate i, degradation product 24 → H+ + sulfate + keratan sulfate i, degradation product 25  (lysosome)
   Genes: Gns

61. beta-N-acetylhexosaminidase, lysosomal
   h2o + keratan sulfate i, degradation product 25 → n-acetyl-d-glucosamine + keratan sulfate i, degradation product 26  (lysosome)
   Genes: (Hexa and (LOC100756663 or LOC100756951 or LOC100766960)) or Hexa or LOC100756663 or LOC100756951 or LOC100766960

62. N-acetylglucosamine-6-sulfatase, lysosomal
   h2o + keratan sulfate i, degradation product 21 → H+ + sulfate + keratan sulfate i, degradation product 22  (lysosome)
   Genes: Gns

63. beta-N-acetylhexosaminidase, lysosomal
   h2o + keratan sulfate i, degradation product 22 → n-acetyl-d-glucosamine + keratan sulfate i, degradation product 23  (lysosome)
   Genes: (Hexa and (LOC100756663 or LOC100756951 or LOC100766960)) or Hexa or LOC100756663 or LOC100756951 or LOC100766960

64. N-acetylglucosamine-6-sulfatase, lysosomal
   h2o + keratan sulfate i, degradation product 18 → H+ + sulfate + keratan sulfate i, degradation product 19  (lysosome)
   Genes: Gns

65. beta-N-acetylhexosaminidase, lysosomal
   h2o + keratan sulfate i, degradation product 19 → n-acetyl-d-glucosamine + keratan sulfate i, degradation product 20  (lysosome)
   Genes: (Hexa and (LOC100756663 or LOC100756951 or LOC100766960)) or Hexa or LOC100756663 or LOC100756951 or LOC100766960

66. N-acetylglucosamine-6-sulfatase, lysosomal
   h2o + keratan sulfate i, degradation product 15 → H+ + sulfate + keratan sulfate i, degradation product 16  (lysosome)
   Genes: Gns

67. beta-N-acetylhexosaminidase, lysosomal
   h2o + keratan sulfate i, degradation product 16 → n-acetyl-d-glucosamine + keratan sulfate i, degradation product 17  (lysosome)
   Genes: (Hexa and (LOC100756663 or LOC100756951 or LOC100766960)) or Hexa or LOC100756663 or LOC100756951 or LOC100766960

68. N-acetylglucosamine-6-sulfatase, lysosomal
   h2o + keratan sulfate i, degradation product 12 → H+ + sulfate + keratan sulfate i, degradation product 13  (lysosome)
   Genes: Gns

69. beta-N-acetylhexosaminidase, lysosomal
   h2o + keratan sulfate i, degradation product 13 → n-acetyl-d-glucosamine + keratan sulfate i, degradation product 14  (lysosome)
   Genes: (Hexa and (LOC100756663 or LOC100756951 or LOC100766960)) or Hexa or LOC100756663 or LOC100756951 or LOC100766960

70. N-acetylglucosamine-6-sulfatase, lysosomal
   h2o + keratan sulfate i, degradation product 9 → H+ + sulfate + keratan sulfate i, degradation product 10  (lysosome)
   Genes: Gns

71. beta-N-acetylhexosaminidase, lysosomal
   h2o + keratan sulfate i, degradation product 10 → n-acetyl-d-glucosamine + keratan sulfate i, degradation product 11  (lysosome)
   Genes: (Hexa and (LOC100756663 or LOC100756951 or LOC100766960)) or Hexa or LOC100756663 or LOC100756951 or LOC100766960

72. N-acetylglucosamine-6-sulfatase, lysosomal
   h2o + keratan sulfate i, degradation product 6 → H+ + sulfate + keratan sulfate i, degradation product 7  (lysosome)
   Genes: Gns

73. beta-N-acetylhexosaminidase, lysosomal
   2 h2o + keratan sulfate i, degradation product 7 → 2 n-acetyl-d-glucosamine + keratan sulfate i, degradation product 8  (lysosome)
   Genes: (Hexa and (LOC100756663 or LOC100756951 or LOC100766960)) or Hexa or LOC100756663 or LOC100756951 or LOC100766960

74. sialidase, lysosomal
   h2o + keratan sulfate ii (core 2-linked) → n-acetylneuraminate + keratan sulfate ii (core 2-linked), degradation product 1  (lysosome)
   Genes: Ctsa and Glb1 and Galns and Neu1

75. sialidase, lysosomal
   h2o + keratan sulfate ii (core 4-linked) → n-acetylneuraminate + keratan sulfate ii (core 4-linked), degradation product 1  (lysosome)
   Genes: Ctsa and Glb1 and Galns and Neu1

Genes: Naga, Hexa, LOC100756663, LOC100756951, LOC100766960, Fuca1, Ctsa, Glb1, Galns, Neu1, Aga, Gns

Subsystem: KERATAN SULFATE METABOLISM